One subsystem of Latilactobacillus_sakei_ELA214391_testmultiplegenomes (TheMEMOLab/SalmonMicrobialGenomeAtlas_SMGA), a genome-scale metabolic model of Latilactobacillus sakei: 12 reactions.
The model file names no subsystems; reactions are grouped by the subsystem or pathway that their identifiers have in BiGG, VMH, KEGG or MetaCyc, so a group may be only a fragment of its pathway.

1. 5 aminolevulinate hydro lyase adding 5 aminolevulinate and cyclizing porphobilinogen forming, EC 4.2.1.24
   2 5-Amino-4-oxopentanoate → 2 H2O + H+ + Porphobilinogen  (cytosol)
   Genes: unknown gene

2. porphobilinogen 4 2 carboxyethyl 3 carboxymethylpyrrol 2 ylmethyltransferase hydrolysing, EC 2.5.1.61, 4.3.1.8
   H2O + 4 Porphobilinogen → 4 Ammonium + Hydroxymethylbilane  (cytosol)
   Genes: unknown gene

3. Hydroxymethylbilane hydro lyasecyclizing, EC 4.2.1.75
   Hydroxymethylbilane → H2O + Uroporphyrinogen III  (cytosol)
   Genes: unknown gene

4. S adenosyl L methionine uroporphyrin III C methyltransferase, EC 2.1.1.107
   2 S-Adenosyl-L-methionine + Uroporphyrinogen III → H+ + 2 S-Adenosyl-L-homocysteine + Dihydrosirohydrochlorin  (cytosol)
   Genes: unknown gene

5. S Adenosyl L methionine uroporphyrin III C methyltransferase, EC 1.3.1.76
   NAD+ + Dihydrosirohydrochlorin → 2 H+ + NADH + Sirohydrochlorin  (cytosol)
   Genes: unknown gene

6. S Adenosyl L methionine uroporphyrin III C methyltransferase, EC 4.99.1.4
   Fe2+ + Sirohydrochlorin → 2 H+ + Siroheme  (cytosol)
   Genes: unknown gene

7. Nicotinate nucleotide dimethylbenzimidazole phospho D ribosyltransferase, EC 2.4.2.21
   Nicotinate D-ribonucleotide + 5,6-Dimethylbenzimidazole → H+ + Nicotinate + N1-(5-Phospho-alpha-D-ribosyl)-5,6-dimethylbenzimidazole  (cytosol)
   Genes: unknown gene

8. R04594, EC 3.1.3.73
   H2O + N1-(5-Phospho-alpha-D-ribosyl)-5,6-dimethylbenzimidazole → Phosphate + N1-(alpha-D-ribosyl)-5,6-dimethylbenzimidazole  (cytosol)
   Genes: unknown gene

9. R05223, EC 2.7.8.26
   N1-(alpha-D-ribosyl)-5,6-dimethylbenzimidazole + Adenosine-GDP-cobinamide → H+ + GMP + Adenosylcobalamin  (cytosol)
   Genes: unknown gene

10. ATP cobinamide Cobeta adenosyltransferase, EC 2.5.1.17
   ATP + H+ + Cobinamide → Adenosyl cobinamide + Inorganic triphosphate  (cytosol)
   Genes: unknown gene

11. R05221, EC 2.7.1.156
   ATP + Adenosyl cobinamide → H+ + ADP + Adenosyl cobinamide phosphate  (cytosol)
   Genes: unknown gene

12. R05222, EC 2.7.7.62
   GTP + Adenosyl cobinamide phosphate → H+ + Diphosphate + Adenosine-GDP-cobinamide  (cytosol)
   Genes: unknown gene

Subsystem: Porphyrin and chlorophyll metabolism